Escherichia_15 (cgj-tang/MAMBO_MCMC_run): Reactions with no subsystem (part 1 of 3)
Organism: Escherichia coli MS 21-1
429 reactions and 302 genes.

1. N-Acyl-L-aspartate amidohydrolase, EC 3.5.1.15
   H2O + N-Acyl-L-aspartate <=> L-Aspartate + Carboxylic acid  (cytosol_0)
   Genes: fig|749527.3.peg.3661

2. aminopeptidase, EC 3.4.13.18
   H2O + gly-asp-L <=> Glycine + L-Aspartate  (cytosol_0)
   Genes: (fig|749527.3.peg.3274) or (fig|749527.3.peg.890) or (fig|749527.3.peg.216) or (fig|749527.3.peg.2385) or ((fig|749527.3.peg.2972) or (fig|749527.3.peg.4404)) or (fig|749527.3.peg.4713) or ((fig|749527.3.peg.2972) or (fig|749527.3.peg.4404))

3. Gly-Phe aminopeptidase, EC 3.4.11.2
   H2O + Gly-Phe <=> Glycine + L-Phenylalanine  (cytosol_0)
   Genes: (fig|749527.3.peg.3274) or (fig|749527.3.peg.890) or (fig|749527.3.peg.216) or (fig|749527.3.peg.2385) or ((fig|749527.3.peg.2972) or (fig|749527.3.peg.4404)) or (fig|749527.3.peg.4713) or ((fig|749527.3.peg.4404) or (fig|749527.3.peg.2972))

4. aminopeptidase, EC 3.4.13.18
   H2O + L-alanylglycine <=> Glycine + L-Alanine  (cytosol_0)
   Genes: (fig|749527.3.peg.3274) or (fig|749527.3.peg.890) or (fig|749527.3.peg.216) or (fig|749527.3.peg.2385) or ((fig|749527.3.peg.2972) or (fig|749527.3.peg.4404)) or (fig|749527.3.peg.4713) or ((fig|749527.3.peg.2972) or (fig|749527.3.peg.4404))

5. Gly-Try aminopeptidase, EC 3.4.11.2
   H2O + Gly-Tyr <=> Glycine + L-Tyrosine  (cytosol_0)
   Genes: (fig|749527.3.peg.3274) or (fig|749527.3.peg.890) or (fig|749527.3.peg.216) or (fig|749527.3.peg.2385) or ((fig|749527.3.peg.2972) or (fig|749527.3.peg.4404)) or (fig|749527.3.peg.4713) or ((fig|749527.3.peg.4404) or (fig|749527.3.peg.2972))

6. aminopeptidase, EC 3.4.13.18
   H2O + Gly-Gln <=> Glycine + L-Glutamine  (cytosol_0)
   Genes: (fig|749527.3.peg.3274) or (fig|749527.3.peg.890) or (fig|749527.3.peg.216) or (fig|749527.3.peg.2385) or ((fig|749527.3.peg.2972) or (fig|749527.3.peg.4404)) or (fig|749527.3.peg.4713) or ((fig|749527.3.peg.4404) or (fig|749527.3.peg.2972))

7. Gly-Cys aminopeptidase, EC 3.4.11.2
   H2O + Gly-Cys <=> Glycine + L-Cysteine  (cytosol_0)
   Genes: (fig|749527.3.peg.3274) or (fig|749527.3.peg.890) or (fig|749527.3.peg.216) or (fig|749527.3.peg.2385) or ((fig|749527.3.peg.4404) or (fig|749527.3.peg.2972)) or (fig|749527.3.peg.4713) or ((fig|749527.3.peg.2972) or (fig|749527.3.peg.4404))

8. methionyl aminopeptidase
   H2O + gly-glu-L <=> L-Glutamate + Glycine  (cytosol_0)
   Genes: (fig|749527.3.peg.3274) or (fig|749527.3.peg.890) or (fig|749527.3.peg.216) or (fig|749527.3.peg.2385) or ((fig|749527.3.peg.2972) or (fig|749527.3.peg.4404)) or (fig|749527.3.peg.4713) or ((fig|749527.3.peg.4404) or (fig|749527.3.peg.2972))

9. 10-Formyltetrahydrofolate:L-glutamate ligase (ADP-forming), EC 6.3.2.12, 6.3.2.17
   ATP + L-Glutamate + 10-Formyltetrahydrofolate => ADP + Phosphate + H+ + 10-Formyl-THF-L-glutamate  (cytosol_0)
   Genes: (fig|749527.3.peg.1655) and (fig|749527.3.peg.1655)

10. methionyl aminopeptidase
   H2O + ala-L-glu-L <=> L-Glutamate + L-Alanine  (cytosol_0)
   Genes: (fig|749527.3.peg.3274) or (fig|749527.3.peg.890) or (fig|749527.3.peg.216) or (fig|749527.3.peg.2385) or ((fig|749527.3.peg.2972) or (fig|749527.3.peg.4404)) or (fig|749527.3.peg.4713) or ((fig|749527.3.peg.4404) or (fig|749527.3.peg.2972))

11. 4-Hydroxy-L-glutamate:2-oxoglutarate aminotransferase, EC 2.6.1.23
   2-Oxoglutarate + 4-Hydroxy-L-glutamate <=> L-Glutamate + 4-Hydroxy-2-oxoglutarate  (cytosol_0)
   Genes: fig|749527.3.peg.2391

12. gamma glutamyltranspeptidase family protein, EC 2.3.2.2
   L-Glutamate + H+ + L-3-Cyanoalanine => H2O + CO2 + gamma-Glutamyl-3-aminopropiononitrile  (cytosol_0)
   Genes: (fig|749527.3.peg.622) or (fig|749527.3.peg.1407)

13. ATP:L-glutamate 1-phosphotransferase, EC 2.7.2.13
   ATP + L-Glutamate + H+ <=> ADP + L-Glutamyl 1-phosphate  (cytosol_0)
   Genes: fig|749527.3.peg.952

14. GramNegativeBiomass auto biomass
   35.5403 H2O + 40.1102 ATP + 0.00309647 NAD + 0.00309647 NADP + 0.00309647 CoA + 0.00309647 FAD + 0.00309647 Pyridoxal phosphate + 0.00309647 S-Adenosyl-L-methionine + 0.219088 L-Glutamate + 0.00309647 Heme + 0.00309647 Mn2+ + 0.50987 Glycine + 0.00309647 Zn2+ + 0.427934 L-Alanine + 0.135407 GTP + 0.285438 L-Lysine + 0.200831 L-Aspartate + 0.00309647 GSH + 0.00309647 Sulfate + 0.246697 L-Arginine + 0.0841036 CTP + 0.219088 L-Glutamine + 0.179456 L-Serine + 0.00309647 TPP + 0.00309647 Cu2+ + 0.127801 L-Methionine + 0.0908319 UTP + 0.00309647 Ca2+ + 0.0472019 L-Tryptophan + 0.154519 L-Phenylalanine + 0.120677 L-Tyrosine + 0.0761465 L-Cysteine + 0.00309647 Tetrahydrofolate + 0.00309647 Cl- + 0.375389 L-Leucine + 0.0159758 dATP + 0.00309647 Putrescine + 0.0792636 L-Histidine + 0.184355 L-Proline + 0.200831 L-Asparagine + 0.00309647 Co2+ + 0.352233 L-Valine + 0.211073 L-Threonine + 0.00309647 Calomide + 0.00309647 10-Formyltetrahydrofolate + 0.00309647 K+ + 0.00309647 Riboflavin + 0.0160655 dGTP + 0.00309647 Mg + 0.00309647 Spermidine + 0.241799 L-Isoleucine + 0.00309647 5-Methyltetrahydrofolate + 0.0160655 dCTP + 0.0159758 TTP + 0.00309647 Siroheme + 0.0250106 Bactoprenyl diphosphate + 0.00309647 Fe2+ + 0.00309647 fe3 + 0.00309647 ACP + 0.00309647 2-Demethylmenaquinone 8 + 0.0250106 core oligosaccharide lipid A + 0.00309647 Menaquinone 8 + 0.010648 phosphatidylethanolamine dioctadecanoyl + 0.010648 Phosphatidylglycerol dioctadecanoyl + 0.00309647 Ubiquinone-8 + 0.0250106 Peptidoglycan polymer (n subunits) + 0.010648 Diisoheptadecanoylphosphatidylethanolamine + 0.010648 Dianteisoheptadecanoylphosphatidylethanolamine + 0.010648 Diisoheptadecanoylphosphatidylglycerol + 0.010648 Dianteisoheptadecanoylphosphatidylglycerol + 0.010648 Stearoylcardiolipin (B. subtilis) + 0.010648 Isoheptadecanoylcardiolipin (B. subtilis) + 0.010648 Anteisoheptadecanoylcardiolipin (B. subtilis) + Protein biosynthesis + DNA replication + RNA transcription => 40 ADP + 39.9969 Phosphate + 0.484601 PPi + 40 H+ + 0.00309647 Dimethylbenzimidazole + 0.00309647 Cobinamide + Biomass + 0.00309647 apo-ACP + 0.0250106 Peptidoglycan polymer (n-1 subunits)  (cytosol_0)

15. Peptidoglycan subunit synthesis
   Undecaprenyl-diphospho-N-acetylmuramoyl--N-acetylglucosamine-L-ala-D-glu-meso-2-6-diaminopimeloyl-D-ala-D-ala + Peptidoglycan polymer (n-1 subunits) <=> Bactoprenyl diphosphate + Peptidoglycan polymer (n subunits)  (cytosol_0)
   Genes: (fig|749527.3.peg.3256) or (fig|749527.3.peg.2124)

16. methionyl aminopeptidase
   H2O + ala-L-Thr-L <=> L-Alanine + L-Threonine  (cytosol_0)
   Genes: (fig|749527.3.peg.3274) or (fig|749527.3.peg.890) or (fig|749527.3.peg.216) or (fig|749527.3.peg.2385) or ((fig|749527.3.peg.2972) or (fig|749527.3.peg.4404)) or (fig|749527.3.peg.4713) or ((fig|749527.3.peg.4404) or (fig|749527.3.peg.2972))

17. aminopeptidase, EC 3.4.13.18
   H2O + Ala-Gln <=> L-Alanine + L-Glutamine  (cytosol_0)
   Genes: (fig|749527.3.peg.3274) or (fig|749527.3.peg.890) or (fig|749527.3.peg.216) or (fig|749527.3.peg.2385) or ((fig|749527.3.peg.4404) or (fig|749527.3.peg.2972)) or (fig|749527.3.peg.4713) or ((fig|749527.3.peg.4404) or (fig|749527.3.peg.2972))

18. aminopeptidase, EC 3.4.13.18
   H2O + ala-L-asp-L <=> L-Alanine + L-Aspartate  (cytosol_0)
   Genes: (fig|749527.3.peg.3274) or (fig|749527.3.peg.890) or (fig|749527.3.peg.216) or (fig|749527.3.peg.2385) or ((fig|749527.3.peg.2972) or (fig|749527.3.peg.4404)) or (fig|749527.3.peg.4713) or ((fig|749527.3.peg.4404) or (fig|749527.3.peg.2972))

19. aminopeptidase, EC 3.4.13.18
   H2O + Ala-His <=> L-Alanine + L-Histidine  (cytosol_0)
   Genes: (fig|749527.3.peg.3274) or (fig|749527.3.peg.890) or (fig|749527.3.peg.216) or (fig|749527.3.peg.2385) or ((fig|749527.3.peg.2972) or (fig|749527.3.peg.4404)) or (fig|749527.3.peg.4713) or ((fig|749527.3.peg.4404) or (fig|749527.3.peg.2972))

20. methionyl aminopeptidase
   H2O + H+ + met-L-ala-L <=> L-Alanine + L-Methionine  (cytosol_0)
   Genes: (fig|749527.3.peg.3274) or (fig|749527.3.peg.890) or (fig|749527.3.peg.216) or (fig|749527.3.peg.2385) or ((fig|749527.3.peg.4404) or (fig|749527.3.peg.2972)) or (fig|749527.3.peg.4713) or ((fig|749527.3.peg.2972) or (fig|749527.3.peg.4404))

21. aminopeptidase, EC 3.4.13.18
   H2O + Gly-Met <=> Glycine + L-Methionine  (cytosol_0)
   Genes: (fig|749527.3.peg.3274) or (fig|749527.3.peg.890) or (fig|749527.3.peg.216) or (fig|749527.3.peg.2385) or ((fig|749527.3.peg.2972) or (fig|749527.3.peg.4404)) or (fig|749527.3.peg.4713) or ((fig|749527.3.peg.2972) or (fig|749527.3.peg.4404))

22. Gly-Leu aminopeptidase, EC 3.4.11.2
   H2O + Gly-Leu <=> Glycine + L-Leucine  (cytosol_0)
   Genes: (fig|749527.3.peg.3274) or (fig|749527.3.peg.890) or (fig|749527.3.peg.216) or (fig|749527.3.peg.2385) or ((fig|749527.3.peg.2972) or (fig|749527.3.peg.4404)) or (fig|749527.3.peg.4713) or ((fig|749527.3.peg.2972) or (fig|749527.3.peg.4404))

23. Glycodeoxycholate amidohydrolase, EC 3.5.1.24
   H2O + Glycodeoxycholate <=> Glycine + Deoxycholate  (cytosol_0)
   Genes: (fig|749527.3.peg.4804) or (fig|749527.3.peg.5092) or (fig|749527.3.peg.1184) or (fig|749527.3.peg.109)

24. methionyl aminopeptidase
   H2O + gly-asn-L <=> Glycine + L-Asparagine  (cytosol_0)
   Genes: (fig|749527.3.peg.3274) or (fig|749527.3.peg.890) or (fig|749527.3.peg.216) or (fig|749527.3.peg.2385) or ((fig|749527.3.peg.4404) or (fig|749527.3.peg.2972)) or (fig|749527.3.peg.4713) or ((fig|749527.3.peg.4404) or (fig|749527.3.peg.2972))

25. L-Aspartate:ammonia ligase (ADP-forming), EC 6.3.1.4
   ATP + NH3 + L-Aspartate <=> ADP + Phosphate + H+ + L-Asparagine  (cytosol_0)
   Genes: fig|749527.3.peg.634

26. Taurodeoxycholate amidohydrolase, EC 3.5.1.24
   H2O + Taurodeoxycholate <=> Taurine + Deoxycholate  (cytosol_0)
   Genes: (fig|749527.3.peg.5092) or (fig|749527.3.peg.4804) or (fig|749527.3.peg.109) or (fig|749527.3.peg.1184)

27. FMN-dependent monooxygenase (taurine), EC 1.14.14.5
   O2 + Taurine + FMNH2 => H2O + FMN + H+ + Sulfite + Aminoacetaldehyde  (cytosol_0)
   Genes: fig|749527.3.peg.2382

28. L-Histidinol:NAD+ oxidoreductase, EC 1.1.1.23
   H2O + 2 NAD + L-Histidinol <=> 2 NADH + 3 H+ + L-Histidine  (cytosol_0)
   Genes: fig|749527.3.peg.1570

29. thiazole phosphate synthesis
   ATP + L-Tyrosine + L-Cysteine + 1-deoxy-D-xylulose5-phosphate => H2O + CO2 + PPi + AMP + L-Alanine + 2 H+ + 4-Methyl-5--2-phosphoethyl-thiazole + 4-Hydroxy-benzylalcohol  (cytosol_0)
   Genes: (fig|749527.3.peg.3439) and unknown genes

30. O-Succinyl-L-homoserine succinate-lyase (adding cysteine), EC 2.5.1.48
   Succinate + H+ + Cystathionine <=> L-Cysteine + O-Succinyl-L-homoserine  (cytosol_0)
   Genes: fig|749527.3.peg.3067

31. O-Acylcarnitine acylhydrolase, EC 3.1.1.28
   H2O + O-Acylcarnitine <=> Carboxylic acid + H+ + Carnitine  (cytosol_0)
   Genes: fig|749527.3.peg.4333

32. rxn07056, EC 3.5.1.1, 3.5.1.12, 3.5.1.19
   H2O + Amide <=> NH3 + Carboxylic acid  (cytosol_0)
   Genes: fig|749527.3.peg.1967

33. Biotin synthase, EC 2.8.1.6
   S-Adenosyl-L-methionine + S + Dethiobiotin => L-Methionine + H+ + BIOT + 5'-Deoxyadenosine  (cytosol_0)
   Genes: fig|749527.3.peg.4343

34. Biotin sulfoxide reductase
   NADH + H+ + d-biotin d-sulfoxide <=> H2O + NAD + BIOT  (cytosol_0)
   Genes: fig|749527.3.peg.1983

35. Biotin-amide amidohydrolase, EC 3.5.1.12
   H2O + Biotin amide <=> NH3 + BIOT  (cytosol_0)
   Genes: fig|749527.3.peg.1967

36. FACOAL160(ISO), EC 6.2.1.3
   ATP + CoA + fa6 => PPi + AMP + fa6coa  (cytosol_0)
   Genes: fig|749527.3.peg.3622

37. isohexadecanoyl-glycerol-3-phosphate O-acyltransferase, EC 2.3.1.15
   Glycerol-3-phosphate + fa6coa => CoA + 1-isohexadecanoyl-sn-glycerol 3-phosphate  (cytosol_0)
   Genes: fig|749527.3.peg.2896

38. 14-methyl-pentadecanoyl-ACP:[acyl-carrier-protein] transferase, EC 2.3.1.0
   CoA + 2 H+ + 14-methyl-pentadecanoyl-ACP <=> fa6coa + ACP  (cytosol_0)
   Genes: fig|749527.3.peg.3337

39. Acyl carrier protein acetyltransferase
   CoA + Myristoyl-ACP <=> Myristoyl-CoA + ACP  (cytosol_0)
   Genes: fig|749527.3.peg.3337

40. myristoyl-glycerol-3-phosphate O-acyltransferase, EC 2.3.1.15
   Glycerol-3-phosphate + Myristoyl-CoA => CoA + 1-tetradecanoyl-sn-glycerol 3-phosphate  (cytosol_0)
   Genes: fig|749527.3.peg.2896

41. Lysophospholipase L1 (2-acylglycerophosphotidate, n-C14:0) (periplasm), EC 3.1.1.5
   H2O + 1-tetradecanoyl-sn-glycerol 3-phosphate <=> H+ + Glycerol-3-phosphate + Myristic acid  (cytosol_0)
   Genes: fig|749527.3.peg.4482

42. isopentadecanoyl-CDPdiacylglycerol:sn-glycerol-3-phosphate 3-phosphatidyltransferase, EC 2.7.8.5
   Glycerol-3-phosphate + CDP-1,2-diisopentadecanoylglycerol <=> CMP + Diisopentadecanoylphosphatidylglycerophosphate  (cytosol_0)
   Genes: (fig|749527.3.peg.849) or (fig|749527.3.peg.3788)

43. isopentadecanoyl-Phosphatidylglycerophosphate phosphohydrolase, EC 3.1.3.27
   H2O + Diisopentadecanoylphosphatidylglycerophosphate => Phosphate + H+ + Diisopentadecanoylphosphatidylglycerol  (cytosol_0)
   Genes: (fig|749527.3.peg.1866) or (fig|749527.3.peg.392)

44. isopentadecanoyl-cardiolipin synthase
   2 Diisopentadecanoylphosphatidylglycerol <=> Glycerol + Isopentadecanoylcardiolipin (B. subtilis)  (cytosol_0)
   Genes: (fig|749527.3.peg.2323) or (fig|749527.3.peg.4358)

45. stearoyl-cardiolipin synthase
   2 Phosphatidylglycerol dioctadecanoyl <=> Glycerol + Stearoylcardiolipin (B. subtilis)  (cytosol_0)
   Genes: (fig|749527.3.peg.2323) or (fig|749527.3.peg.4358)

46. isoheptadecanoyl-cardiolipin synthase
   2 Diisoheptadecanoylphosphatidylglycerol <=> Glycerol + Isoheptadecanoylcardiolipin (B. subtilis)  (cytosol_0)
   Genes: (fig|749527.3.peg.2323) or (fig|749527.3.peg.4358)

47. anteisoheptadecanoyl-cardiolipin synthase
   2 Dianteisoheptadecanoylphosphatidylglycerol <=> Glycerol + Anteisoheptadecanoylcardiolipin (B. subtilis)  (cytosol_0)
   Genes: (fig|749527.3.peg.2323) or (fig|749527.3.peg.4358)

48. myristoyl-cardiolipin synthase
   2 Phosphatidylglycerol ditetradecanoyl <=> Glycerol + Myristoylcardiolipin (B. subtilis)  (cytosol_0)
   Genes: (fig|749527.3.peg.4358) or (fig|749527.3.peg.2323)

49. isohexadecanoyl-cardiolipin synthase
   2 Diisohexadecanoylphosphatidylglycerol <=> Glycerol + Isohexadecanoylcardiolipin (B. subtilis)  (cytosol_0)
   Genes: (fig|749527.3.peg.2323) or (fig|749527.3.peg.4358)

50. palmitoyl-cardiolipin synthase
   2 Phosphatidylglycerol dihexadecanoyl <=> Glycerol + Palmitoylcardiolipin (B. subtilis)  (cytosol_0)
   Genes: (fig|749527.3.peg.4358) or (fig|749527.3.peg.2323)

51. isotetradecanoyl-cardiolipin synthase
   2 Diisotetradecanoylphosphatidylglycerol <=> Glycerol + Isotetradecanoylcardiolipin (B. subtilis)  (cytosol_0)
   Genes: (fig|749527.3.peg.2323) or (fig|749527.3.peg.4358)

52. anteisopentadecanoyl-cardiolipin synthase
   2 Dianteisopentadecanoylphosphatidylglycerol <=> Glycerol + Anteisopentadecanoylcardiolipin (B. subtilis)  (cytosol_0)
   Genes: (fig|749527.3.peg.2323) or (fig|749527.3.peg.4358)

53. anteisopentadecanoyl-glycerol-3-phosphate O-acyltransferase, EC 2.3.1.15
   Glycerol-3-phosphate + fa4coa => CoA + 1-anteisopentadecanoyl-sn-glycerol 3-phosphate  (cytosol_0)
   Genes: fig|749527.3.peg.2896

54. isoheptadecanoyl-glycerol-3-phosphate O-acyltransferase, EC 2.3.1.15
   Glycerol-3-phosphate + fa11coa => CoA + 1-isoheptadecanoyl-sn-glycerol 3-phosphate  (cytosol_0)
   Genes: fig|749527.3.peg.2896

55. isoheptadecanoyl-1-acylglycerol-3-phosphate O-acyltransferase, EC 2.3.1.51
   fa11coa + 1-isoheptadecanoyl-sn-glycerol 3-phosphate => CoA + H+ + 1,2-diisoheptadecanoyl-sn-glycerol 3-phosphate  (cytosol_0)
   Genes: unknown gene

56. isoheptadecanoyl-Diacylglycerol kinase, EC 2.7.1.107
   ATP + 1,2-Diisoheptadecanoyl-sn-glycerol <=> ADP + 1,2-diisoheptadecanoyl-sn-glycerol 3-phosphate  (cytosol_0)
   Genes: fig|749527.3.peg.2897

57. isoheptadecanoyl-phosphatidate cytidylyltransferase, EC 2.7.7.41
   CTP + 1,2-diisoheptadecanoyl-sn-glycerol 3-phosphate <=> PPi + H+ + CDP-1,2-diisoheptadecanoylglycerol  (cytosol_0)
   Genes: (fig|749527.3.peg.3787) or (fig|749527.3.peg.3282)

58. isoheptadecanoyl-CDPdiacylglycerol-serine O-phosphatidyltransferase, EC 2.7.8.8
   L-Serine + CDP-1,2-diisoheptadecanoylglycerol => CMP + 2 H+ + Diisoheptadecanoylphosphatidylserine  (cytosol_0)
   Genes: fig|749527.3.peg.696

59. isoheptadecanoyl-phosphatidylserine decarboxylase, EC 4.1.1.65
   2 H+ + Diisoheptadecanoylphosphatidylserine <=> CO2 + Diisoheptadecanoylphosphatidylethanolamine  (cytosol_0)
   Genes: fig|749527.3.peg.5086

60. isoheptadecanoyl-CDPdiacylglycerol:sn-glycerol-3-phosphate 3-phosphatidyltransferase, EC 2.7.8.5
   Glycerol-3-phosphate + CDP-1,2-diisoheptadecanoylglycerol <=> CMP + Diisoheptadecanoylphosphatidylglycerophosphate  (cytosol_0)
   Genes: (fig|749527.3.peg.3788) or (fig|749527.3.peg.849)

61. isoheptadecanoyl-Phosphatidylglycerophosphate phosphohydrolase, EC 3.1.3.27
   H2O + Diisoheptadecanoylphosphatidylglycerophosphate => Phosphate + H+ + Diisoheptadecanoylphosphatidylglycerol  (cytosol_0)
   Genes: (fig|749527.3.peg.1866) or (fig|749527.3.peg.392)

62. Lysophospholipase L2 (2-acylglycerophosphotidate, n-C12:0), EC 3.1.1.5
   H2O + 2-dodecanoyl-sn-glycerol 3-phosphate <=> 2 H+ + Glycerol-3-phosphate + ddca  (cytosol_0)
   Genes: fig|749527.3.peg.4482

63. Lysophospholipase L1 (2-acylglycerophosphotidate, n-C12:0) (periplasm), EC 3.1.1.5
   H2O + 1-dodecanoyl-sn-glycerol 3-phosphate <=> H+ + Glycerol-3-phosphate + ddca  (cytosol_0)
   Genes: fig|749527.3.peg.4482

64. Lysophospholipase L2 (2-acylglycerophosphotidate, n-C18:1), EC 3.1.1.5
   H2O + 2-octadec-11-enoyl-sn-glycerol 3-phosphate <=> 2 H+ + Glycerol-3-phosphate + octadecenoate  (cytosol_0)
   Genes: fig|749527.3.peg.4482

65. Lysophospholipase L1 (2-acylglycerophosphotidate, n-C18:1) (periplasm), EC 3.1.1.5
   H2O + 1-octadec-11-enoyl-sn-glycerol 3-phosphate <=> 2 H+ + Glycerol-3-phosphate + octadecenoate  (cytosol_0)
   Genes: fig|749527.3.peg.4482

66. anteisopentadecanoyl-CDPdiacylglycerol:sn-glycerol-3-phosphate 3-phosphatidyltransferase, EC 2.7.8.5
   Glycerol-3-phosphate + CDP-1,2-dianteisopentadecanoylglycerol <=> CMP + Dianteisopentadecanoylphosphatidylglycerophosphate  (cytosol_0)
   Genes: (fig|749527.3.peg.3788) or (fig|749527.3.peg.849)

67. anteisopentadecanoyl-Phosphatidylglycerophosphate phosphohydrolase, EC 3.1.3.27
   H2O + Dianteisopentadecanoylphosphatidylglycerophosphate => Phosphate + H+ + Dianteisopentadecanoylphosphatidylglycerol  (cytosol_0)
   Genes: (fig|749527.3.peg.1866) or (fig|749527.3.peg.392)

68. Lysophospholipase L1 (2-acylglycerophosphotidate, n-C16:0) (periplasm), EC 3.1.1.5
   H2O + 1-hexadecanoyl-sn-glycerol 3-phosphate <=> 2 H+ + Glycerol-3-phosphate + Palmitate  (cytosol_0)
   Genes: fig|749527.3.peg.4482

69. glycerol-3-phosphate acyltransferase (C18:0), EC 2.3.1.15
   H+ + Glycerol-3-phosphate + Octadecanoyl-ACP => ACP + 1-octadecanoyl-sn-glycerol 3-phosphate  (cytosol_0)
   Genes: fig|749527.3.peg.2896

70. stearyl-ACP:[acyl-carrier-protein] transferase, EC 2.3.1.3
   CoA + H+ + Octodecanoyl-ACP <=> strcoa + ACP  (cytosol_0)
   Genes: fig|749527.3.peg.3337

71. 13-methyl-tetra-decanoyl-ACP:[acyl-carrier-protein] transferase, EC 2.3.1.0
   CoA + 2 H+ + 13-methyl-tetra-decanoyl-ACP <=> fa3coa + ACP  (cytosol_0)
   Genes: fig|749527.3.peg.3337

72. isopentadecanoyl-glycerol-3-phosphate O-acyltransferase, EC 2.3.1.15
   Glycerol-3-phosphate + fa3coa => CoA + 1-isopentadecanoyl-sn-glycerol 3-phosphate  (cytosol_0)
   Genes: fig|749527.3.peg.2896

73. 2-methylbutanoyl-CoA:[acyl-carrier-protein] transferase, EC 2.3.1.0
   2-Methylbutyryl-CoA + ACP <=> CoA + H+ + 2-methylbutyryl-ACP  (cytosol_0)
   Genes: fig|749527.3.peg.3337

74. 4-methyl-3-oxo-hexanoyl-ACP:malonyl-[acyl-carrier-protein] C-acyltransferase (decarboxylating), EC 2.3.1.0
   Malonyl-acyl-carrierprotein- + 2-methylbutyryl-ACP => CO2 + ACP + 4-methyl-3-oxo-hexanoyl-ACP  (cytosol_0)
   Genes: (fig|749527.3.peg.3336) and (fig|749527.3.peg.3340)

75. 2-methylpropionyl-CoA:[acyl-carrier-protein] transferase, EC 2.3.1.0
   Isobutyryl-CoA + ACP <=> CoA + H+ + isobutyryl-ACP  (cytosol_0)
   Genes: fig|749527.3.peg.3337

76. 2-methylpropionyl-ACP:malonyl-[acyl-carrier-protein] C-acyltransferase (decarboxylating), EC 2.3.1.0
   Malonyl-acyl-carrierprotein- + isobutyryl-ACP => CO2 + ACP + 4-methyl-3-oxo-pentanoyl-ACP  (cytosol_0)
   Genes: (fig|749527.3.peg.3336) and (fig|749527.3.peg.3340)

77. 14-methyl-hexa-decanoyl-ACP:[acyl-carrier-protein] transferase, EC 2.3.1.0
   CoA + 2 H+ + 14-methyl-hexa-decanoyl-ACP <=> fa12coa + ACP  (cytosol_0)
   Genes: fig|749527.3.peg.3337

78. anteisoheptadecanoyl-glycerol-3-phosphate O-acyltransferase, EC 2.3.1.15
   Glycerol-3-phosphate + fa12coa => CoA + 1-anteisoheptadecanoyl-sn-glycerol 3-phosphate  (cytosol_0)
   Genes: fig|749527.3.peg.2896

79. anteisoheptadecanoyl-1-acylglycerol-3-phosphate O-acyltransferase, EC 2.3.1.51
   fa12coa + 1-anteisoheptadecanoyl-sn-glycerol 3-phosphate => CoA + H+ + 1,2-dianteisoheptadecanoyl-sn-glycerol 3-phosphate  (cytosol_0)
   Genes: unknown gene

80. anteisoheptadecanoyl-Diacylglycerol kinase, EC 2.7.1.107
   ATP + 1,2-Dianteisoheptadecanoyl-sn-glycerol <=> ADP + 1,2-dianteisoheptadecanoyl-sn-glycerol 3-phosphate  (cytosol_0)
   Genes: fig|749527.3.peg.2897

81. anteisoheptadecanoyl-phosphatidate cytidylyltransferase, EC 2.7.7.41
   CTP + 1,2-dianteisoheptadecanoyl-sn-glycerol 3-phosphate <=> PPi + H+ + CDP-1,2-dianteisoheptadecanoylglycerol  (cytosol_0)
   Genes: (fig|749527.3.peg.3282) or (fig|749527.3.peg.3787)

82. anteisoheptadecanoyl-CDPdiacylglycerol-serine O-phosphatidyltransferase, EC 2.7.8.8
   L-Serine + CDP-1,2-dianteisoheptadecanoylglycerol => CMP + 2 H+ + Dianteisoheptadecanoylphosphatidylserine  (cytosol_0)
   Genes: fig|749527.3.peg.696

83. anteisoheptadecanoyl-phosphatidylserine decarboxylase, EC 4.1.1.65
   2 H+ + Dianteisoheptadecanoylphosphatidylserine <=> CO2 + Dianteisoheptadecanoylphosphatidylethanolamine  (cytosol_0)
   Genes: fig|749527.3.peg.5086

84. anteisoheptadecanoyl-CDPdiacylglycerol:sn-glycerol-3-phosphate 3-phosphatidyltransferase, EC 2.7.8.5
   Glycerol-3-phosphate + CDP-1,2-dianteisoheptadecanoylglycerol <=> CMP + Dianteisoheptadecanoylphosphatidylglycerophosphate  (cytosol_0)
   Genes: (fig|749527.3.peg.3788) or (fig|749527.3.peg.849)

85. anteisoheptadecanoyl-Phosphatidylglycerophosphate phosphohydrolase, EC 3.1.3.27
   H2O + Dianteisoheptadecanoylphosphatidylglycerophosphate => Phosphate + H+ + Dianteisoheptadecanoylphosphatidylglycerol  (cytosol_0)
   Genes: (fig|749527.3.peg.1866) or (fig|749527.3.peg.392)

86. 12-methyl-tetra-decanoyl-ACP:[acyl-carrier-protein] transferase, EC 2.3.1.0
   CoA + 2 H+ + 12-methyl-tetra-decanoyl-ACP <=> fa4coa + ACP  (cytosol_0)
   Genes: fig|749527.3.peg.3337

87. 12-methyl-tridecanoyl-ACP:[acyl-carrier-protein] transferase, EC 2.3.1.0
   CoA + 2 H+ + 12-methyl-tridecanoyl-ACP <=> fa1coa + ACP  (cytosol_0)
   Genes: fig|749527.3.peg.3337

88. isotetradecanoyl-glycerol-3-phosphate O-acyltransferase, EC 2.3.1.15
   Glycerol-3-phosphate + fa1coa => CoA + 1-isotetradecanoyl-sn-glycerol 3-phosphate  (cytosol_0)
   Genes: fig|749527.3.peg.2896

89. 15-methyl-hexa-decanoyl-ACP:[acyl-carrier-protein] transferase, EC 2.3.1.0
   CoA + 2 H+ + 15-methyl-hexa-decanoyl-ACP <=> fa11coa + ACP  (cytosol_0)
   Genes: fig|749527.3.peg.3337

90. 3-methylbutanoyl-CoA:[acyl-carrier-protein] transferase, EC 2.3.1.0
   Isovaleryl-CoA + ACP <=> CoA + H+ + isovaleryl-ACP  (cytosol_0)
   Genes: fig|749527.3.peg.3337

91. 3-methylbutanoyl-ACP:malonyl-[acyl-carrier-protein] C-acyltransferase (decarboxylating), EC 2.3.1.0
   Malonyl-acyl-carrierprotein- + isovaleryl-ACP => CO2 + ACP + 5-methyl-3-oxo-hexanoyl-ACP  (cytosol_0)
   Genes: (fig|749527.3.peg.3340) and (fig|749527.3.peg.3336)

92. fatty-acyl-ACP synthase (n-C14:0ACP), mitochondrial
   H2O + 2 NADP + CO2 + Myristoyl-ACP + ACP => 2 NADPH + 2 H+ + Dodecanoyl-ACP + Malonyl-acyl-carrierprotein-  (cytosol_0)
   Genes: unknown gene

93. glycerol-3-phosphate acyltransferase (C12:0), EC 2.3.1.15
   Glycerol-3-phosphate + Dodecanoyl-ACP => ACP + 1-dodecanoyl-sn-glycerol 3-phosphate  (cytosol_0)
   Genes: fig|749527.3.peg.2896

94. 7-methyl-octanoyl-ACP:malonyl-[acyl-carrier-protein] C-acyltransferase (decarboxylating), EC 2.3.1.0
   Malonyl-acyl-carrierprotein- + 7-methyl-octanoyl-ACP => CO2 + ACP + 9-methyl-3-oxo-decanoyl-ACP  (cytosol_0)
   Genes: (fig|749527.3.peg.3340) and (fig|749527.3.peg.3336)

95. 9-methyl-3-oxo-decanoyl-ACP:NADP+ oxidoreductase, EC 1.1.1.0
   NADPH + H+ + 9-methyl-3-oxo-decanoyl-ACP <=> NADP + 9-methyl-3-hydroxy-decanoyl-ACP  (cytosol_0)
   Genes: (fig|749527.3.peg.1259) or (fig|749527.3.peg.2683) or (fig|749527.3.peg.3338)

96. 9-methyl-3-hydroxy-decanoyl-ACP hydro-lyase, EC 4.2.1.0
   9-methyl-3-hydroxy-decanoyl-ACP => H2O + 9-methyl-trans-dec-2-enoyl-ACP  (cytosol_0)
   Genes: unknown gene

97. 9-methyl-trans-dec-2-enoyl-ACP:NAD+ oxidoreductase (A-specific), EC 1.3.1.0
   NADH + H+ + 9-methyl-trans-dec-2-enoyl-ACP => NAD + 9-methyl-decanoyl-ACP  (cytosol_0)
   Genes: fig|749527.3.peg.406

98. 9-methyl-decanoyl-ACP:malonyl-[acyl-carrier-protein] C-acyltransferase (decarboxylating), EC 2.3.1.0
   Malonyl-acyl-carrierprotein- + 9-methyl-decanoyl-ACP => CO2 + ACP + 11-methyl-3-oxo-dodecanoyl-ACP  (cytosol_0)
   Genes: (fig|749527.3.peg.3336) and (fig|749527.3.peg.3340)

99. 11-methyl-3-oxo-dodecanoyl-ACP:NADP+ oxidoreductase, EC 1.1.1.0
   NADPH + H+ + 11-methyl-3-oxo-dodecanoyl-ACP <=> NADP + 11-methyl-3-hydroxy-dodecanoyl-ACP  (cytosol_0)
   Genes: (fig|749527.3.peg.2683) or (fig|749527.3.peg.3338) or (fig|749527.3.peg.1259)

100. 11-methyl-3-hydroxy-dodecanoyl-ACP hydro-lyase, EC 4.2.1.0
   11-methyl-3-hydroxy-dodecanoyl-ACP => H2O + 11-methyl-trans-dodec-2-enoyl-ACP  (cytosol_0)
   Genes: unknown gene

101. 11-methyl-trans-dodec-2-enoyl-ACP:NAD+ oxidoreductase (A-specific), EC 1.3.1.0
   NADH + H+ + 11-methyl-trans-dodec-2-enoyl-ACP => NAD + 11-methyl-dodecanoyl-ACP  (cytosol_0)
   Genes: fig|749527.3.peg.406

102. 11-methyl-dodecanoyl-ACP:malonyl-[acyl-carrier-protein] C-acyltransferase (decarboxylating), EC 2.3.1.0
   Malonyl-acyl-carrierprotein- + 11-methyl-dodecanoyl-ACP => CO2 + ACP + 13-methyl-3-oxo-tetra-decanoyl-ACP  (cytosol_0)
   Genes: (fig|749527.3.peg.3336) and (fig|749527.3.peg.3340)

103. 13-methyl-3-oxo-tetra-decanoyl-ACP:NADP+ oxidoreductase, EC 1.1.1.0
   NADPH + H+ + 13-methyl-3-oxo-tetra-decanoyl-ACP <=> NADP + 13-methyl-3-hydroxy-tetra-decanoyl-ACP  (cytosol_0)
   Genes: (fig|749527.3.peg.1259) or (fig|749527.3.peg.2683) or (fig|749527.3.peg.3338)

104. 13-methyl-3-hydroxy-tetra-decanoyl-ACP hydro-lyase, EC 4.2.1.0
   13-methyl-3-hydroxy-tetra-decanoyl-ACP => H2O + 13-methyl-trans-tetra-dec-2-enoyl-ACP  (cytosol_0)
   Genes: unknown gene

105. 13-methyl-trans-tetra-dec-2-enoyl-ACP:NAD+ oxidoreductase (A-specific), EC 1.3.1.0
   NADH + H+ + 13-methyl-trans-tetra-dec-2-enoyl-ACP => NAD + 13-methyl-tetra-decanoyl-ACP  (cytosol_0)
   Genes: fig|749527.3.peg.406

106. 13-methyl-tetra-decanoyl-ACP:malonyl-[acyl-carrier-protein] C-acyltransferase (decarboxylating), EC 2.3.1.0
   Malonyl-acyl-carrierprotein- + 13-methyl-tetra-decanoyl-ACP => CO2 + ACP + 15-methyl-3-oxo-hexa-decanoyl-ACP  (cytosol_0)
   Genes: (fig|749527.3.peg.3340) and (fig|749527.3.peg.3336)

107. 15-methyl-3-oxo-hexa-decanoyl-ACP:NADP+ oxidoreductase, EC 1.1.1.0
   NADPH + H+ + 15-methyl-3-oxo-hexa-decanoyl-ACP <=> NADP + 15-methyl-3-hydroxy-hexa-decanoyl-ACP  (cytosol_0)
   Genes: (fig|749527.3.peg.1259) or (fig|749527.3.peg.2683) or (fig|749527.3.peg.3338)

108. 15-methyl-3-hydroxy-hexa-decanoyl-ACP hydro-lyase, EC 4.2.1.0
   15-methyl-3-hydroxy-hexa-decanoyl-ACP => H2O + 15-methyl-trans-hexa-dec-2-enoyl-ACP  (cytosol_0)
   Genes: unknown gene

109. 15-methyl-trans-hexa-dec-2-enoyl-ACP:NAD+ oxidoreductase (A-specific), EC 1.3.1.0
   NADH + H+ + 15-methyl-trans-hexa-dec-2-enoyl-ACP => NAD + 15-methyl-hexa-decanoyl-ACP  (cytosol_0)
   Genes: fig|749527.3.peg.406

110. 6-methyl-octanoyl-ACP:malonyl-[acyl-carrier-protein] C-acyltransferase (decarboxylating), EC 2.3.1.0
   Malonyl-acyl-carrierprotein- + 6-methyl-octanoyl-ACP => CO2 + ACP + 8-methyl-3-oxo-decanoyl-ACP  (cytosol_0)
   Genes: (fig|749527.3.peg.3340) and (fig|749527.3.peg.3336)

111. 8-methyl-3-oxo-decanoyl-ACP:NADP+ oxidoreductase, EC 1.1.1.0
   NADPH + H+ + 8-methyl-3-oxo-decanoyl-ACP <=> NADP + 8-methyl-3-hydroxy-decanoyl-ACP  (cytosol_0)
   Genes: (fig|749527.3.peg.3338) or (fig|749527.3.peg.2683) or (fig|749527.3.peg.1259)

112. 8-methyl-3-hydroxy-decanoyl-ACP hydro-lyase, EC 4.2.1.0
   8-methyl-3-hydroxy-decanoyl-ACP => H2O + 8-methyl-trans-dec-2-enoyl-ACP  (cytosol_0)
   Genes: unknown gene

113. 8-methyl-trans-dec-2-enoyl-ACP:NAD+ oxidoreductase (A-specific), EC 1.3.1.0
   NADH + H+ + 8-methyl-trans-dec-2-enoyl-ACP => NAD + 8-methyl-decanoyl-ACP  (cytosol_0)
   Genes: fig|749527.3.peg.406

114. 8-methyl-decanoyl-ACP:malonyl-[acyl-carrier-protein] C-acyltransferase (decarboxylating), EC 2.3.1.0
   Malonyl-acyl-carrierprotein- + 8-methyl-decanoyl-ACP => CO2 + ACP + 10-methyl-3-oxo-dodecanoyl-ACP  (cytosol_0)
   Genes: (fig|749527.3.peg.3340) and (fig|749527.3.peg.3336)

115. 10-methyl-3-oxo-dodecanoyl-ACP:NADP+ oxidoreductase, EC 1.1.1.0
   NADPH + H+ + 10-methyl-3-oxo-dodecanoyl-ACP <=> NADP + 10-methyl-3-hydroxy-dodecanoyl-ACP  (cytosol_0)
   Genes: (fig|749527.3.peg.2683) or (fig|749527.3.peg.3338) or (fig|749527.3.peg.1259)

116. 10-methyl-3-hydroxy-dodecanoyl-ACP hydro-lyase, EC 4.2.1.0
   10-methyl-3-hydroxy-dodecanoyl-ACP => H2O + 10-methyl-trans-dodec-2-enoyl-ACP  (cytosol_0)
   Genes: unknown gene

117. 10-methyl-trans-dodec-2-enoyl-ACP:NAD+ oxidoreductase (A-specific), EC 1.3.1.0
   NADH + H+ + 10-methyl-trans-dodec-2-enoyl-ACP => NAD + 10-methyl-dodecanoyl-ACP  (cytosol_0)
   Genes: fig|749527.3.peg.406

118. 10-methyl-dodecanoyl-ACP:malonyl-[acyl-carrier-protein] C-acyltransferase (decarboxylating), EC 2.3.1.0
   Malonyl-acyl-carrierprotein- + 10-methyl-dodecanoyl-ACP => CO2 + ACP + 12-methyl-3-oxo-tetra-decanoyl-ACP  (cytosol_0)
   Genes: (fig|749527.3.peg.3336) and (fig|749527.3.peg.3340)

119. 12-methyl-3-oxo-tetra-decanoyl-ACP:NADP+ oxidoreductase, EC 1.1.1.0
   NADPH + H+ + 12-methyl-3-oxo-tetra-decanoyl-ACP <=> NADP + 12-methyl-3-hydroxy-tetra-decanoyl-ACP  (cytosol_0)
   Genes: (fig|749527.3.peg.2683) or (fig|749527.3.peg.3338) or (fig|749527.3.peg.1259)

120. 12-methyl-3-hydroxy-tetra-decanoyl-ACP hydro-lyase, EC 4.2.1.0
   12-methyl-3-hydroxy-tetra-decanoyl-ACP => H2O + 12-methyl-trans-tetra-dec-2-enoyl-ACP  (cytosol_0)
   Genes: unknown gene

121. 12-methyl-trans-tetra-dec-2-enoyl-ACP:NAD+ oxidoreductase (A-specific), EC 1.3.1.0
   NADH + H+ + 12-methyl-trans-tetra-dec-2-enoyl-ACP => NAD + 12-methyl-tetra-decanoyl-ACP  (cytosol_0)
   Genes: fig|749527.3.peg.406

122. 12-methyl-tetra-decanoyl-ACP:malonyl-[acyl-carrier-protein] C-acyltransferase (decarboxylating), EC 2.3.1.0
   Malonyl-acyl-carrierprotein- + 12-methyl-tetra-decanoyl-ACP => CO2 + ACP + 14-methyl-3-oxo-hexa-decanoyl-ACP  (cytosol_0)
   Genes: (fig|749527.3.peg.3336) and (fig|749527.3.peg.3340)

123. 14-methyl-3-oxo-hexa-decanoyl-ACP:NADP+ oxidoreductase, EC 1.1.1.0
   NADPH + H+ + 14-methyl-3-oxo-hexa-decanoyl-ACP <=> NADP + 14-methyl-3-hydroxy-hexa-decanoyl-ACP  (cytosol_0)
   Genes: (fig|749527.3.peg.1259) or (fig|749527.3.peg.2683) or (fig|749527.3.peg.3338)

124. 14-methyl-3-hydroxy-hexa-decanoyl-ACP hydro-lyase, EC 4.2.1.0
   14-methyl-3-hydroxy-hexa-decanoyl-ACP => H2O + 14-methyl-trans-hexa-dec-2-enoyl-ACP  (cytosol_0)
   Genes: unknown gene

125. 14-methyl-trans-hexa-dec-2-enoyl-ACP:NAD+ oxidoreductase (A-specific), EC 1.3.1.0
   NADH + H+ + 14-methyl-trans-hexa-dec-2-enoyl-ACP => NAD + 14-methyl-hexa-decanoyl-ACP  (cytosol_0)
   Genes: fig|749527.3.peg.406

126. 4-methyl-pentanoyl-ACP:malonyl-[acyl-carrier-protein] C-acyltransferase (decarboxylating), EC 2.3.1.0
   Malonyl-acyl-carrierprotein- + 4-methyl-pentanoyl-ACP => CO2 + ACP + 6-methyl-3-oxo-heptanoyl-ACP  (cytosol_0)
   Genes: (fig|749527.3.peg.3336) and (fig|749527.3.peg.3340)

127. 6-methyl-3-oxo-heptanoyl-ACP:NADP+ oxidoreductase, EC 1.1.1.0
   NADPH + H+ + 6-methyl-3-oxo-heptanoyl-ACP <=> NADP + 6-methyl-3-hydroxy-heptanoyl-ACP  (cytosol_0)
   Genes: (fig|749527.3.peg.2683) or (fig|749527.3.peg.3338) or (fig|749527.3.peg.1259)

128. 6-methyl-heptanoyl-ACP:malonyl-[acyl-carrier-protein] C-acyltransferase (decarboxylating), EC 2.3.1.0
   Malonyl-acyl-carrierprotein- + 6-methyl-heptanoyl-ACP => CO2 + ACP + 8-methyl-3-oxo-nonanoyl-ACP  (cytosol_0)
   Genes: (fig|749527.3.peg.3340) and (fig|749527.3.peg.3336)

129. 8-methyl-3-oxo-nonanoyl-ACP:NADP+ oxidoreductase, EC 1.1.1.0
   NADPH + H+ + 8-methyl-3-oxo-nonanoyl-ACP <=> NADP + 8-methyl-3-hydroxy-nonanoyl-ACP  (cytosol_0)
   Genes: (fig|749527.3.peg.3338) or (fig|749527.3.peg.2683) or (fig|749527.3.peg.1259)

130. 12-methyl-tridecanoyl-ACP:malonyl-[acyl-carrier-protein] C-acyltransferase (decarboxylating), EC 2.3.1.0
   Malonyl-acyl-carrierprotein- + 12-methyl-tridecanoyl-ACP => CO2 + ACP + 14-methyl-3-oxo-pentadecanoyl-ACP  (cytosol_0)
   Genes: (fig|749527.3.peg.3340) and (fig|749527.3.peg.3336)